Lactobacillus taiwanensis strain 111m (Tjmoutinho/Lactobacillus): Fatty acid elongation
Organism: Lactobacillus taiwanensis
6 reactions and 1 gene.
The model file names no subsystems; reactions are grouped by the subsystem or pathway that their identifiers have in BiGG, VMH, KEGG or MetaCyc, so a group may be only a fragment of its pathway.

1. Hexanoyl-CoA:acetyl-CoA C-acyltransferase, EC 2.3.1.16
   Acetyl-CoA + Hexanoyl-CoA <=> CoA + 3-Oxooctanoyl-CoA  (cytosol)
   Genes: 508451_._18_._peg_._1605

2. Octanoyl-CoA:acetyl-CoA C-acyltransferase, EC 2.3.1.16
   Acetyl-CoA + Octanoyl-CoA <=> CoA + 3-Oxodecanoyl-CoA  (cytosol)
   Genes: 508451_._18_._peg_._1605

3. myristoyl-CoA:acetylCoA C-myristoyltransferase, EC 2.3.1.155, 2.3.1.16
   Acetyl-CoA + Myristoyl-CoA <=> CoA + 3-Oxopalmitoyl-CoA  (cytosol)
   Genes: 508451_._18_._peg_._1605

4. Decanoyl-CoA:acetyl-CoA C-acyltransferase, EC 2.3.1.16
   Acetyl-CoA + Decanoyl-CoA <=> CoA + 3-Oxododecanoyl-CoA  (cytosol)
   Genes: 508451_._18_._peg_._1605

5. butanoyl-CoA:acetyl-CoA C-butanoyltransferase, EC 2.3.1.16, 2.3.1.9
   Acetyl-CoA + Butyryl-CoA <=> CoA + 3-Oxohexanoyl-CoA  (cytosol)
   Genes: 508451_._18_._peg_._1605 or 508451_._18_._peg_._1605

6. Lauroyl-CoA:acetyl-CoA C-acyltransferase, EC 2.3.1.16
   Acetyl-CoA + Lauroyl-CoA <=> CoA + 3-Oxotetradecanoyl-CoA  (cytosol)
   Genes: 508451_._18_._peg_._1605